Lahtvee2016 - Automatically generated model for S. cerevisiae - temp36_3 (BioModels MODEL1511100027), a genome-scale metabolic model of Saccharomyces cerevisiae: subsystems with one or two reactions

Alternate Carbon Metabolism
- H2O + glycogen → alpha-D-glucose in the cytosol. glucan 1,4-alpha-glucosidase, no gene assigned.

Aminosugars metabolism
- sn-glycerol 3-phosphate + H2O → glycerol + phosphate in the cytosol. (DL)-glycerol-3-phosphatase 2 (EC 3.1.3.-), no gene assigned.

Arginine and Proline Metabolism
- acetyl-CoA + L-glutamate ⇌ coenzyme A + N-acetyl-L-glutamate in the mitochondria. N-acteylglutamate synthase, mitochondrial, no gene assigned.

Asparagine metabolism
- L-asparagine + H2O → L-aspartate + NH3 in the cytosol. L-asparaginase 1 (EC 3.5.1.1), no gene assigned.

BI
- NADP(+) + alpha-D-glucose 6-phosphate ⇌ NADPH + 6-O-phosphono-D-glucono-1,5-lactone in the cytosol. Glucose-6-phosphate 1-dehydrogenase (EC 1.1.1.49), no gene assigned.

Citric Acid Cycle
- 2-oxoglutarate + lipoamide ⇌ S-succinyldihydrolipoamide + CO2 in the mitochondria. oxoglutarate dehydrogenase (lipoamide), no gene assigned.
- S-succinyldihydrolipoamide + coenzyme A ⇌ succinyl-CoA + dihydrolipoamide in the mitochondria. oxoglutarate dehydrogenase (dihydrolipoamide S-succinyltransferase), no gene assigned.

Galactose metabolism
- maltose + H2O → 2 alpha-D-glucose in the cytosol. alpha-glucosidase (EC 3.2.1.20), no gene assigned.
- D-glucose 1-phosphate + UTP ⇌ UDP-glucose + diphosphate in the cytosol. UTP--glucose-1-phosphate uridylyltransferase (EC 2.7.7.9), no gene assigned.

Glutathione metabolism
- oxidized glutathione + NADPH → 2 glutathione + NADP(+) in the cytosol. Glutathione reductase (EC 1.8.1.7), no gene assigned.
- 2 glutathione + hydrogen peroxide ⇌ oxidized glutathione + 2 H2O in the cytosol. Glutathione peroxidase 1 (EC 1.11.1.9), no gene assigned.

Glycerolipid Metabolism
- NADP(+) + glycerol → NADPH + glycerone in the cytosol. Glycerol dehydrogenase (NADP-dependent), no gene assigned.

Glycogen metabolism
- UDP-glucose → UDP + glycogen in the cytosol. Glycogen [starch] synthase isoform 1 (EC 2.4.1.11), no gene assigned.
- phosphate + glycogen → D-glucose 1-phosphate in the cytosol. 1,4-alpha-glucan-branching enzyme (EC 2.4.1.18), no gene assigned.

Glycoprotein metabolism
- GDP-mannose + dolichyl phosphate → GDP + dolichyl phosphate D-mannose in the cytosol. Dolichol-phosphate mannosyltransferase (EC 2.4.1.83), no gene assigned.
- dolichyl phosphate D-mannose → dolichyl phosphate + mannan in the cytosol. Dolichyl-phosphate-mannose--protein mannosyltransferase 1 (EC 2.4.1.109), no gene assigned.

Metabolism of other sugars
- sucrose [extracellular] + H2O [cytosol] → alpha-D-glucose [extracellular] + D-fructose [extracellular]. Invertase 2 (EC 3.2.1.26), no gene assigned.
- ATP + D-xylulose → ADP + D-xylulose 5-phosphate in the cytosol. Xylulose kinase (EC 2.7.1.17), no gene assigned.

Methane metabolism
- NAD(+) + formate → NADH + CO2 in the cytosol. Formate dehydrogenase 1 (EC 1.2.1.2), no gene assigned.

Methionine Metabolism
- L-cysteine + O-acetyl-L-homoserine ⇌ acetate + L-cystathionine in the cytosol. metb1, no gene assigned.

Mitochondrial type II fatty acid synthase
- malonyl-CoA + acyl-carrier protein ⇌ coenzyme A + malonyl-[acp] in the mitochondria. Malonyl CoA-acyl carrier protein transacylase, mitochondrial (EC 2.3.1.39), no gene assigned.

Nicotinic acid synthesis from TRP
- ATP + NAD(+) → ADP + NADP(+) in the mitochondria. NADH kinase POS5, mitochondrial (EC 2.7.1.86), no gene assigned.
- NADP(+) + H2O → NAD(+) + phosphate in the mitochondria. NADP phosphatase (EC 3.1.2.-), no gene assigned.

Other Amino Acid Metabolism
- 2 reduced glutathione + hydrogen peroxide → oxidized glutathione + 2 H2O in the cytosol. glutathione peridoxase, no gene assigned.

Phospholipid Metabolism
- ATP + myo-inositol hexakisphosphate → ADP + 5-diphosphoinositol pentakisphosphate in the cytosol. 5-diphosphoinositol-1,2,3,4,6-pentakisphosphate synthase, no gene assigned.
- 5-diphosphoinositol pentakisphosphate + H2O → myo-inositol hexakisphosphate + phosphate in the cytosol. 5-diphosphoinositol-1,2,3,4,6-pentakisphosphate diphosphohydrolase, no gene assigned.

Purine and Pyrimidine Biosynthesis
- P1,P4-bis(5'-adenosyl) tetraphosphate + H2O ⇌ 2 ADP in the cytosol. Ap4A hydrolase, no gene assigned.

Pyridoxine (vitamin B6) metabolism
- ATP + pyridoxamine → ADP + pyridoxamine 5'-phosphate in the cytosol. Pyridoxine kinase (EC 2.7.1.35), no gene assigned.
- pyridoxamine 5'-phosphate + H2O → pyridoxamine + phosphate in the cytosol. Hypothetical enzyme (EC 3.1.3.-), no gene assigned.

Starch and sucrose metabolism
- UDP-glucose → UDP + 1,3-beta-D-glucan in the cytosol. 1,3-beta-D-glucan-UDP glucosyltransferase (EC 2.4.1.34), no gene assigned.
- H2O + 1,3-beta-D-glucan → alpha-D-glucose in the cytosol. Glucan 1,3-beta-glucosidase (EC 3.2.1.58), no gene assigned.

Transport, Mitochondrial
- GDP [mitochondria] + GTP [cytosol] + H(+) [cytosol] → GDP [cytosol] + GTP [mitochondria] + H(+) [mitochondria]. GTP/GDP translocase, mitochondrial (electroneutral), no gene assigned.
- 2-oxoglutarate [cytosol] + citrate [mitochondria] ⇌ 2-oxoglutarate [mitochondria] + citrate [cytosol]. AKG transporter, mitochonrial, no gene assigned.

Tyrosine, Tryptophan, and Phenylalanine Metabolism
- L-formylkynurenine + H2O ⇌ L-kynurenine + formate in the cytosol. N-Formyl-L-kynurenine amidohydrolase, no gene assigned.

Xylose Metabolism
- NAD(+) + xylitol → NADH + D-xylulose in the cytosol. xylitol dehydrogenase (D-xyulose-forming), no gene assigned.

Pantothenate and CoA biosynthesis
- L-cysteine + CTP + (R)-4'-phosphopantothenate → CMP + diphosphate + N-((R)-4'-phosphopantothenoyl)-L-cysteine in the cytosol. phosphopantothenoylcysteine synthetase, no gene assigned.